Valine, leucine and isoleucine degradation - Clavibacter michiganensis subsp. insidiosus
KEGG pathway cmh00280
Organism: Clavibacter michiganensis subsp. insidiosus (Prokaryotes > Bacteria > Actinomycetota > Clavibacter)
Derived from the reference map by orthology, which does not show that the pathway is active here.
Class: Metabolism > Amino acid metabolism

[Reactions]
- L-Leucine <=> 4-Methyl-2-oxopentanoate. L-Leucine + 2-Oxoglutarate <=> 4-Methyl-2-oxopentanoate + L-Glutamate (R01090, EC 2.6.1.42). Catalysed by branched-chain amino acid aminotransferase: VO01_04390.
- 4-Methyl-2-oxopentanoate + Thiamin diphosphate => 3-Methyl-1-hydroxybutyl-ThPP. 4-Methyl-2-oxopentanoate + Thiamin diphosphate <=> 3-Methyl-1-hydroxybutyl-ThPP + CO2 (R07601, EC 1.2.4.4). Catalysed by 2-oxoisovalerate dehydrogenase E1 component subunit alpha: VO01_15170; 2-oxoisovalerate dehydrogenase E1 component subunit beta: VO01_15165.
- 3-Methyl-1-hydroxybutyl-ThPP + Enzyme N6-(lipoyl)lysine <=> [Dihydrolipoyllysine-residue (2-methylpropanoyl)transferase] S-(3-methylbutanoyl)dihydrolipoyllysine + Thiamin diphosphate (R07602, EC 1.2.4.4). Catalysed by 2-oxoisovalerate dehydrogenase E1 component subunit alpha: VO01_15170; 2-oxoisovalerate dehydrogenase E1 component subunit beta: VO01_15165.
- [Dihydrolipoyllysine-residue (2-methylpropanoyl)transferase] S-(3-methylbutanoyl)dihydrolipoyllysine => 3-Methylbutanoyl-CoA + Enzyme N6-(dihydrolipoyl)lysine. 3-Methylbutanoyl-CoA + Enzyme N6-(dihydrolipoyl)lysine <=> CoA + [Dihydrolipoyllysine-residue (2-methylpropanoyl)transferase] S-(3-methylbutanoyl)dihydrolipoyllysine (R04097, EC 2.3.1.168). Catalysed by 2-oxoisovalerate dehydrogenase E2 component (dihydrolipoyl transacylase): VO01_15160.
- Enzyme N6-(dihydrolipoyl)lysine => Enzyme N6-(lipoyl)lysine. Enzyme N6-(dihydrolipoyl)lysine + NAD+ <=> Enzyme N6-(lipoyl)lysine + NADH + H+ (R07618, EC 1.8.1.4). Catalysed by dihydrolipoyl dehydrogenase: VO01_07355.
- Propanoyl-CoA => (S)-Methylmalonyl-CoA. ATP + Propanoyl-CoA + HCO3- <=> ADP + Orthophosphate + (S)-Methylmalonyl-CoA (R01859, EC 6.4.1.3). Catalysed by acetyl-CoA/propionyl-CoA/long-chain acyl-CoA carboxylase, biotin carboxylase, biotin carboxyl carrier protein: VO01_03820; propionyl-CoA/long-chain acyl-CoA carboxylase carboxyl transferase subunit: VO01_03860.
- 3-Methyl-2-oxobutanoic acid + Thiamin diphosphate => 2-Methyl-1-hydroxypropyl-ThPP. 3-Methyl-2-oxobutanoic acid + Thiamin diphosphate <=> 2-Methyl-1-hydroxypropyl-ThPP + CO2 (R07599, EC 1.2.4.4). Catalysed by 2-oxoisovalerate dehydrogenase E1 component subunit alpha: VO01_15170; 2-oxoisovalerate dehydrogenase E1 component subunit beta: VO01_15165.
- 2-Methyl-1-hydroxypropyl-ThPP + Enzyme N6-(lipoyl)lysine <=> [Dihydrolipoyllysine-residue (2-methylpropanoyl)transferase] S-(2-methylpropanoyl)dihydrolipoyllysine + Thiamin diphosphate (R07600, EC 1.2.4.4). Catalysed by 2-oxoisovalerate dehydrogenase E1 component subunit alpha: VO01_15170; 2-oxoisovalerate dehydrogenase E1 component subunit beta: VO01_15165.
- (S)-3-Methyl-2-oxopentanoic acid + Thiamin diphosphate => 2-Methyl-1-hydroxybutyl-ThPP. (S)-3-Methyl-2-oxopentanoic acid + Thiamin diphosphate <=> 2-Methyl-1-hydroxybutyl-ThPP + CO2 (R07603, EC 1.2.4.4). Catalysed by 2-oxoisovalerate dehydrogenase E1 component subunit alpha: VO01_15170; 2-oxoisovalerate dehydrogenase E1 component subunit beta: VO01_15165.
- Enzyme N6-(lipoyl)lysine + 2-Methyl-1-hydroxybutyl-ThPP => [Dihydrolipoyllysine-residue (2-methylpropanoyl)transferase] S-(2-methylbutanoyl)dihydrolipoyllysine + Thiamin diphosphate. 2-Methyl-1-hydroxybutyl-ThPP + Enzyme N6-(lipoyl)lysine <=> [Dihydrolipoyllysine-residue (2-methylpropanoyl)transferase] S-(2-methylbutanoyl)dihydrolipoyllysine + Thiamin diphosphate (R07604, EC 1.2.4.4). Catalysed by 2-oxoisovalerate dehydrogenase E1 component subunit alpha: VO01_15170; 2-oxoisovalerate dehydrogenase E1 component subunit beta: VO01_15165.
- [Dihydrolipoyllysine-residue (2-methylpropanoyl)transferase] S-(2-methylbutanoyl)dihydrolipoyllysine => (S)-2-Methylbutanoyl-CoA + Enzyme N6-(dihydrolipoyl)lysine. (S)-2-Methylbutanoyl-CoA + Enzyme N6-(dihydrolipoyl)lysine <=> CoA + [Dihydrolipoyllysine-residue (2-methylpropanoyl)transferase] S-(2-methylbutanoyl)dihydrolipoyllysine (R03174, EC 2.3.1.168). Catalysed by 2-oxoisovalerate dehydrogenase E2 component (dihydrolipoyl transacylase): VO01_15160.
- 2-Methylacetoacetyl-CoA => Propanoyl-CoA + Acetyl-CoA. Propanoyl-CoA + Acetyl-CoA <=> CoA + 2-Methylacetoacetyl-CoA (R00927, EC 2.3.1.16). Catalysed by acetyl-CoA acyltransferase: VO01_07455.
- Acetyl-CoA <=> Acetoacetyl-CoA. 2 Acetyl-CoA <=> CoA + Acetoacetyl-CoA (R00238, EC 2.3.1.16). Catalysed by acetyl-CoA acyltransferase: VO01_07455.
- [Dihydrolipoyllysine-residue (2-methylpropanoyl)transferase] S-(2-methylpropanoyl)dihydrolipoyllysine => 2-Methylpropanoyl-CoA + Enzyme N6-(dihydrolipoyl)lysine. 2-Methylpropanoyl-CoA + Enzyme N6-(dihydrolipoyl)lysine <=> CoA + [Dihydrolipoyllysine-residue (2-methylpropanoyl)transferase] S-(2-methylpropanoyl)dihydrolipoyllysine (R02662, EC 2.3.1.168). Catalysed by 2-oxoisovalerate dehydrogenase E2 component (dihydrolipoyl transacylase): VO01_15160.
- L-Valine <=> 3-Methyl-2-oxobutanoic acid. L-Valine + 2-Oxoglutarate <=> 3-Methyl-2-oxobutanoic acid + L-Glutamate (R01214, EC 2.6.1.42). Catalysed by branched-chain amino acid aminotransferase: VO01_04390.
- 2-Methyl-3-oxopropanoate => Propanoyl-CoA. 2-Methyl-3-oxopropanoate + CoA + NAD+ <=> Propanoyl-CoA + CO2 + NADH + H+ (R00922, EC 1.2.1.27). Catalysed by malonate-semialdehyde dehydrogenase (acetylating) / methylmalonate-semialdehyde dehydrogenase: VO01_12510, VO01_15925.
- L-Isoleucine <=> (S)-3-Methyl-2-oxopentanoic acid. L-Isoleucine + 2-Oxoglutarate <=> (S)-3-Methyl-2-oxopentanoic acid + L-Glutamate (R02199, EC 2.6.1.42). Catalysed by branched-chain amino acid aminotransferase: VO01_04390.
- L-3-Aminoisobutanoate <=> (S)-Methylmalonate semialdehyde. L-Alanine + (S)-Methylmalonate semialdehyde <=> Pyruvate + L-3-Aminoisobutanoate (R04187, EC 2.6.1.18). Catalysed by beta-alanine--pyruvate transaminase: VO01_00330.
- L-3-Aminoisobutanoate <=> (S)-Methylmalonate semialdehyde. L-3-Aminoisobutanoate + 2-Oxoglutarate <=> (S)-Methylmalonate semialdehyde + L-Glutamate (R04188, EC 2.6.1.22). Catalysed by 4-aminobutyrate aminotransferase / (S)-3-amino-2-methylpropionate transaminase / 5-aminovalerate transaminase: VO01_10065.
